One subsystem of Path2Models BMID000000140682, a genome-scale metabolic model of Zygosaccharomyces rouxii (strain ATCC 2623 / CBS 732 / NBRC 1130 / NCYC 568 / NRRL Y-229): 12 reactions and 11 genes.
The model assigns no subsystems; reactions are grouped by the KEGG pathway of their KEGG reaction, so a group may be only a fragment of its pathway. Arrows are two-way because the pipeline did not curate directions.

1. 5,6-Dihydrouracil amidohydrolase, EC 3.5.2.2
   H2O + 5,6-dihydrouracil <=> H(+) + N-carbamoyl-beta-alaninate  (intracellular)
   Genes: ZYRO0F12364g

2. 4-aminobutanal:NAD+ 1-oxidoreductase, EC 1.2.1.-, 1.2.1.19, 1.2.1.3
   H2O + 4-ammoniobutanal + NAD(+) <=> 2 H(+) + NADH(2-) + 4-aminobutanoate  (intracellular)
   Genes: ZYRO0C00484g or ZYRO0C08646g

3. 3-aminopropanal:NAD+ oxidoreductase, EC 1.2.1.-, 1.2.1.19, 1.2.1.3, 1.2.1.5, 1.2.1.8
   H2O + 3-ammoniopropanal + NAD(+) <=> 2 H(+) + NADH(2-) + beta-alanine zwitterion  (intracellular)
   Genes: ZYRO0C00484g or ZYRO0C08646g or ZYRO0A07238g

4. beta-alanine:2-oxoglutarate aminotransferase, EC 2.6.1.19, 2.6.1.55
   3-oxopropanoate + L-glutamate <=> beta-alanine zwitterion + 2-oxoglutarate  (intracellular)
   Genes: ZYRO0A11990g

5. (R)-Pantoate:beta-alanine ligase (AMP-forming), EC 6.3.2.1
   H(+) + diphosphate(3-) + AMP + (R)-pantothenate <=> beta-alanine zwitterion + ATP + (R)-pantoate  (intracellular)
   Genes: ZYRO0G06732g

6. L-aspartate 1-carboxy-lyase (beta-alanine-forming), EC 4.1.1.11, 4.1.1.15
   H(+) + L-aspartate(1-) <=> CO(2) + beta-alanine zwitterion  (intracellular)
   Genes: ZYRO0F12826g

7. L-Alanine:3-oxopropanoate aminotransferase, EC 2.6.1.18
   3-oxopropanoate + L-alanine zwitterion <=> beta-alanine zwitterion + pyruvate  (intracellular)
   Genes: ZYRO0A11990g

8. S-adenosylmethioninamine:spermidine 3-aminopropyltransferase, EC 2.5.1.16, 2.5.1.22
   H(+) + 5'-S-methyl-5'-thioadenosine + spermine(4+) <=> spermidine(3+) + S-adenosylmethioninaminium  (intracellular)
   Genes: ZYRO0C16412g

9. spermidine:oxygen oxidoreductase (spermidine-forming), EC 1.5.3.13, 1.5.3.16, 1.5.3.17
   H2O + dioxygen + spermine(4+) <=> spermidine(3+) + hydrogen peroxide + 3-ammoniopropanal  (intracellular)
   Genes: ZYRO0E06314g

10. primary-amine oxidase, EC 1.4.3.21, 1.4.3.22, 1.4.3.6
   H2O + propane-1,3-diamine + dioxygen <=> NH4(+) + hydrogen peroxide + 3-ammoniopropanal  (intracellular)
   Genes: ZYRO0B02112g

11. spermidine:oxygen oxidoreductase (3-aminopropanal-forming), EC 1.5.3.13, 1.5.3.17
   putrescine + hydrogen peroxide + 3-ammoniopropanal <=> spermidine(3+) + H2O + dioxygen  (intracellular)
   Genes: ZYRO0E06314g

12. R03158, EC 3.1.2.4
   H(+) + CoA + 3-hydroxypropanoate <=> 3-hydroxypropanoyl-CoA(4-) + H2O  (intracellular)
   Genes: ZYRO0F01254g

Genes: ZYRO0F12364g, ZYRO0C00484g, ZYRO0C08646g, ZYRO0C16412g, ZYRO0F01254g, ZYRO0A11990g, ZYRO0G06732g, ZYRO0F12826g, ZYRO0B02112g, ZYRO0A07238g, ZYRO0E06314g

Subsystem: beta-Alanine metabolism